fluorene degradation I in an organism or community that the file does not name
Subsystem of metacyc_16_0_correct_with_REVERSE (sthiele/pyasp), a genome-scale metabolic model of an organism or community that the file does not name. It holds 6 reactions.
The model file names no subsystems; reactions are grouped by the subsystem or pathway that their identifiers have in BiGG, VMH, KEGG or MetaCyc, so a group may be only a fragment of its pathway.

1. rxn07606 (RXN-2501)
   H+: H + 9-fluorenone: C13H8O + oxygen: O2 + NADH: C21H27N7O14P2 -> 1,10-dihydro-1,10-dihydroxyfluoren-9-one: C13H10O3 + NAD+: C21H26N7O14P2  (CCO-CYTOSOL)

2. RXN-2502
   1,10-dihydro-1,10-dihydroxyfluoren-9-one: C13H10O3 + NAD+: C21H26N7O14P2 + H2O: H2O -> 2 H+: H + 3-2-carboxyphenylcatechol: C13H9O4 + NADH: C21H27N7O14P2  (CCO-CYTOSOL)

3. rxn11654 (FLUORENE-OXYGENASE-RXN)
   fluorene: C13H10 + oxygen: O2 + NADH: C21H27N7O14P2 + H+: H -> 9-fluorenol: C13H10O + H2O: H2O + NAD+: C21H26N7O14P2  (CCO-CYTOSOL)

4. RXN-2506
   2-hydroxy-6-(2-carboxyphenyl)-6-oxo-2,4-hexadienoate: C13H8O6 + H2O: H2O -> phthalate: C8H4O4 + (2E)-2-hydroxypenta-2,4-dienoate: C5H5O3 + H+: H  (CCO-CYTOSOL)

5. RXN-7282
   (2E)-2-hydroxypenta-2,4-dienoate: C5H5O3 -> 2-oxopent-4-enoate: C5H5O3  (CCO-CYTOSOL)

6. RXN-2505
   3-2-carboxyphenylcatechol: C13H9O4 + oxygen: O2 -> H+: H + 2-hydroxy-6-(2-carboxyphenyl)-6-oxo-2,4-hexadienoate: C13H8O6  (CCO-CYTOSOL)